Propanoate metabolism in Halomonas salipaludis
Subsystem of 2032625.0 (lanl/friendlyNets), a genome-scale metabolic model of Halomonas salipaludis. It holds 9 reactions and 18 genes.
The model file names no subsystems; reactions are grouped by the subsystem or pathway that their identifiers have in BiGG, VMH, KEGG or MetaCyc, so a group may be only a fragment of its pathway.

reaction | equation | compartment | EC | gene rule | PMID
(2S,3R)-3-hydroxybutane-1,2,3-tricarboxylate pyruvate-lyase (succinate-forming) | Methylisocitrate ⇌ Pyruvate + Succinate | cytosol | 4.1.3.30 | WP_095621877.1 or WP_095622005.1 or WP_095621999.1 | -
glycerone-phosphate phosphate-lyase (methylglyoxal-forming) | Glycerone-phosphate → Phosphate + 2-Oxopropanal | cytosol | 4.2.3.3 | WP_095622850.1 | -
Propionyladenylate:CoA propionyltransferase | Propionyladenylate + CoA → AMP + H+ + Propionyl-CoA | cytosol | 6.2.1.1, 6.2.1.17 | WP_095621664.1 | -
propanoyl-CoA:oxaloacetate C-propanoyltransferase (thioester-hydrolysing, 1-carboxyethyl-forming) | Propionyl-CoA + H2O + Oxaloacetate → 2-Methylcitrate + CoA + H+ | cytosol | 2.3.3.5, 4.1.3.31 | WP_095621878.1 | -
propanoyl-CoA:phosphate propanoyltransferase | Phosphate + Propionyl-CoA ⇌ Propionyl phosphate + CoA | cytosol | 2.3.1.-, 2.3.1.222, 2.3.1.8 | WP_229359197.1 or WP_095621262.1 or WP_217987823.1 | -
Propanoate:CoA ligase (ADP-forming) | Propionate + ATP + CoA → ADP + Phosphate + Propionyl-CoA | cytosol | 6.2.1.13 | WP_095619138.1 | -
(2S,3R)-3-Hydroxybutane-1,2,3-tricarboxylate hydro-lyase | Methylisocitrate ⇌ cis-2-Methylaconitate + H2O | cytosol | 4.2.1.99 | WP_095619038.1 | -
Propane-1,3-diol:NAD+ 1-oxidoreductase | Propanal + NADH + H+ ⇌ Optal + NAD | cytosol | 1.1.1.1, 1.1.1.202 | WP_095620149.1 or WP_217987696.1 or WP_095621894.1 or WP_095620095.1 or WP_095620652.1 or WP_095621214.1 | -
Acetoacetyl-CoA:acetate CoA-transferase | Acetate + Acetoacetyl-CoA ⇌ Acetyl-CoA + Acetoacetate | cytosol | 2.8.3.-, 2.8.3.8 | WP_095622600.1 | -

Genes: WP_095621878.1, WP_095621877.1, WP_095622005.1, WP_095621999.1, WP_095622850.1, WP_229359197.1, WP_095621262.1, WP_217987823.1, WP_095621664.1, WP_095619138.1, WP_095619038.1, WP_095620149.1, WP_217987696.1, WP_095621894.1, WP_095620095.1, WP_095620652.1, WP_095621214.1, WP_095622600.1